Pyruvate metabolism in Escherichia coli p0305293 6
Subsystem of AGORA2 Escherichia coli p0305293 6, a genome-scale metabolic model of Escherichia coli p0305293 6, version 2.01. It holds 24 reactions and 36 genes.

1. acetaldehyde dehydrogenase (acetylating) (ACALD), EC 1.2.1.10
   Acetaldehyde + CoA + NAD+ <-> Acetyl-CoA + H+ + NADH  (cytosol)
   Genes: ECP03052936_RS17020 or ECP03052936_RS11575

2. Acetyl-CoA:carbon-dioxide ligase (ADP-forming) (ACCOACL), EC 6.4.1.2
   Acetyl-CoA + Carboxybiotin-carboxyl-carrier protein -> Holocarboxylase (biotin covalent bound to Lys residue of apoC) + Malonyl-CoA  (cytosol)
   Genes: ECP03052936_RS12120 and ECP03052936_RS22320

3. Pyruvate-flavodoxin oxidoreductase (EC 1.2.7.-) (POR4), EC 1.2.7.1
   Acetyl-CoA + CO2 + Reduced ferredoxin <-> CoA + Oxidized ferredoxin + H+ + Pyruvate  (cytosol)
   Genes: ECP03052936_RS16365

4. D-Lactate Dehydrogenase (LDH_D), EC 1.1.1.28
   D-lactate + NAD+ <-> H+ + NADH + Pyruvate  (cytosol)
   Genes: ECP03052936_RS12955 or ECP03052936_RS16350

5. pyruvate formate lyase (PFL), EC 2.3.1.54
   CoA + Pyruvate -> Acetyl-CoA + Formate  (cytosol)
   Genes: (ECP03052936_RS19270 or ECP03052936_RS18870 or ECP03052936_RS04330 or ECP03052936_RS08130) or (ECP03052936_RS18875 or ECP03052936_RS19265 or ECP03052936_RS04325)

6. phosphotransacetylase (PTAr), EC 2.3.1.8
   Acetyl-CoA + phosphate <-> Acetyl phosphate + CoA  (cytosol)
   Genes: ECP03052936_RS12215

7. acetate kinase (ACKr), EC 2.7.2.1
   Acetate + ATP <-> Acetyl phosphate + ADP  (cytosol)
   Genes: ECP03052936_RS08125 or ECP03052936_RS12220

8. acylphosphatase (2) (ACYP_2), EC 3.6.1.7
   Acetyl phosphate + H2O -> Acetate + H+ + phosphate  (cytosol)
   Genes: ECP03052936_RS18425

9. Formate-hydrogen lyase (FHL), EC 1.2.1.2, 1.12.1.2
   Formate + H+ -> CO2 + Hydrogen  (cytosol)

10. pyruvate oxidase (POX), EC 1.2.2.2
   H2O + Pyruvate + Ubiquinone-8 -> Acetate + CO2 + Ubiquinol-8  (cytosol)
   Genes: ECP03052936_RS19030

11. 2-Oxogluterate synthase (AKGS), EC 1.2.4.2, 1.8.1.4, 2.3.1.61
   CO2 + NADH + Succinyl-CoA -> 2-Oxoglutarate + CoA + NAD+  (cytosol)
   Genes: ECP03052936_RS19980 or ECP03052936_RS19975

12. alcohol dehydrogenase (glycerol) (ALCD19), EC 1.1.1.1
   D-Glyceraldehyde + H+ + NADH <-> Glycerol + NAD+  (cytosol)
   Genes: ECP03052936_RS15885 or ECP03052936_RS21725 or ECP03052936_RS06115 or ECP03052936_RS17020 or ECP03052936_RS02805

13. Lactaldehyde Dehydrogenase (LCADi), EC 1.2.1.22
   H2O + (S)-lactaldehyde + NAD+ -> 2 H+ + L-lactate + NADH  (cytosol)
   Genes: ECP03052936_RS06120 or ECP03052936_RS16200

14. L-Lactate dehydrogenase, irreversible (L_LACD)
   2 Ferricytochrome c + L-lactate -> 2 Ferrocytochrome C + 2 H+ + Pyruvate  (cytosol)
   Genes: ECP03052936_RS06025

15. L-Lactate dehydrogenase (ubiquinone) (L_LACD2), EC 1.1.2.3
   L-lactate + Ubiquinone-8 -> Pyruvate + Ubiquinol-8  (cytosol)
   Genes: ECP03052936_RS06025

16. L-Lactate dehydrogenase (menaquinone) (L_LACD3), EC 1.1.2.3
   L-lactate + Menaquinone 8 -> Menaquinol 8 + Pyruvate  (cytosol)
   Genes: ECP03052936_RS06025

17. Malic Enzyme (NADP) (ME2), EC 1.1.1.40
   L-malate + NADP+ -> CO2 + NADPH + Pyruvate  (cytosol)
   Genes: ECP03052936_RS11535

18. phosphoenolpyruvate carboxylase, reversible (PPCr), EC 4.1.1.31
   H+ + Oxaloacetate + phosphate <-> CO2 + H2O + Phosphoenolpyruvate  (cytosol)
   Genes: ECP03052936_RS04305

19. Dihydroxyacetone phosphotransferase (DHAPT), EC 2.7.1.121
   glycerone + Phosphoenolpyruvate -> Dihydroxyacetone phosphate + Pyruvate  (cytosol)
   Genes: ECP03052936_RS17225 or ECP03052936_RS17225 or ECP03052936_RS17225 or ECP03052936_RS17220 or ECP03052936_RS17225 or ECP03052936_RS17215

20. Methylglyoxal Synthase (MGSA), EC 4.2.3.3
   Dihydroxyacetone phosphate -> methylglyoxal + phosphate  (cytosol)
   Genes: ECP03052936_RS18455

21. Lactoylglutathione Lyase (LGTHL), EC 4.4.1.5
   Reduced glutathione + methylglyoxal -> (R)-S-lactoylglutathionate(1-)  (cytosol)
   Genes: ECP03052936_RS00200

22. Hydroxyacylglutathione Hydrolase (GLYOX), EC 3.1.2.6
   H2O + (R)-S-lactoylglutathionate(1-) -> Reduced glutathione + H+ + D-lactate  (cytosol)
   Genes: ECP03052936_RS22190

23. D-Lactate dehydrogenase irreversible (D_LACD), EC 1.1.2.4, 1.1.2.5
   2 Ferricytochrome c + D-lactate -> 2 Ferrocytochrome C + 2 H+ + Pyruvate  (cytosol)
   Genes: ECP03052936_RS12955 or ECP03052936_RS16350

24. D-lactate dehydrogenase (LDH_D2), EC 1.1.2.4
   D-lactate + Ubiquinone-8 -> Pyruvate + Ubiquinol-8  (cytosol)
   Genes: ECP03052936_RS16350 or ECP03052936_RS12955

Genes: ECP03052936_RS17020, ECP03052936_RS11575, ECP03052936_RS12120, ECP03052936_RS22320, ECP03052936_RS08125, ECP03052936_RS12220, ECP03052936_RS18425, ECP03052936_RS19980, ECP03052936_RS19975, ECP03052936_RS15885, ECP03052936_RS21725, ECP03052936_RS06115, ECP03052936_RS02805, ECP03052936_RS17225, ECP03052936_RS17220, ECP03052936_RS17215, ECP03052936_RS12955, ECP03052936_RS16350, ECP03052936_RS22190, ECP03052936_RS06120, ECP03052936_RS16200, ECP03052936_RS00200, ECP03052936_RS06025, ECP03052936_RS11535, ECP03052936_RS18455, ECP03052936_RS19270, ECP03052936_RS18870, ECP03052936_RS04330, ECP03052936_RS08130, ECP03052936_RS18875, ECP03052936_RS19265, ECP03052936_RS04325, ECP03052936_RS16365, ECP03052936_RS19030, ECP03052936_RS04305, ECP03052936_RS12215